AGORA2 Clostridioides difficile ATCC 9689: Drug metabolism
Organism: Clostridioides difficile ATCC 9689
9 reactions and 4 genes.

- Balsalazide + 2 proton + 2 Nicotinamide adenine dinucleotide - reduced <=> 5-Aminosalicylic Acid (Mesalamine) + 4-Aminobenzoyl-Beta-Alanine + 2 Nicotinamide adenine dinucleotide in the cytosol. Balsalazide Microbiota azo-reduction (NAD), encoded by 1121308.3.2315_3.peg.
- 2 proton + 2 Nicotinamide adenine dinucleotide - reduced + Olsalazine <=> 2 5-Aminosalicylic Acid (Mesalamine) + 2 Nicotinamide adenine dinucleotide in the cytosol. Olsalazine Microbiota azo-reduction (NAD), encoded by 1121308.3.2315_3.peg.
- 3 proton + 2 Nicotinamide adenine dinucleotide - reduced + Sulfasalazine <=> 5-Aminosalicylic Acid (Mesalamine) + 2 Nicotinamide adenine dinucleotide + Sulfapyridine in the cytosol. Sulfasalazine Microbiota azo-reduction (NAD), encoded by 1121308.3.2315_3.peg.
- Chloramphenicol + proton + Nicotinamide adenine dinucleotide phosphate - reduced <=> Water + Nicotinamide adenine dinucleotide phosphate + Nitrosochloramphenicol in the cytosol. Chloramphenicol Microbiota nitroreduction, encoded by 1121308.3.1573.peg or 1121308.3.2017.peg.
- Clonazepam + 3 proton + 3 Nicotinamide adenine dinucleotide phosphate - reduced <=> 7-Aminoclonazepam + 2 Water + 3 Nicotinamide adenine dinucleotide phosphate in the cytosol. Clonazepam Microbiota nitroreduction, encoded by 1121308.3.1573.peg or 1121308.3.2017.peg.
- Gemcitabine + Water + proton => 2,2-Difluorodeoxyuridine + Ammonium in the cytosol. Cytidine Deaminase (Gemcitabine), encoded by 1121308.3.3635.peg.
- 5 proton + 5 Nicotinamide adenine dinucleotide - reduced + Neoprontosil + 2 Ammonium <=> 4 Water + 5 Nicotinamide adenine dinucleotide + 3 Sulfanilamide in the cytosol. Neoprontosil Microbiota azo-reduction (NAD), encoded by 1121308.3.2315_3.peg.
- 2 proton + 2 Nicotinamide adenine dinucleotide - reduced + Prontosil <=> 2 Nicotinamide adenine dinucleotide + Sulfanilamide + 1,2,4-Triaminobenzene in the cytosol. Prontosil Microbiota azo-reduction (NAD), encoded by 1121308.3.2315_3.peg.
- 3 proton + 3 Nicotinamide adenine dinucleotide phosphate - reduced + Nitrazepam, Benzalin, Neozepam <=> 7-Amino Nitrozepam + 2 Water + 3 Nicotinamide adenine dinucleotide phosphate in the cytosol. Nitrazepam Microbiota nitroreduction, encoded by 1121308.3.1573.peg or 1121308.3.2017.peg.